"'Nostoc azollae' 0708" (bernardnguyen/RetSynth): Reactions with no subsystem (part 2 of 2)
Organism: 'Nostoc azollae' 0708
326 reactions and 291 genes.

reaction | equation | compartment | EC | gene rule | PMID
rxn05388_c: 5-methyl-hexanoyl-ACP:malonyl-[acyl-carrier-protein] C-acyltransferase (decarboxylating) | Malonyl-acyl-carrierprotein- + 5-methyl-hexanoyl-ACP => CO2 + ACP + 7-methyl-3-oxo-octanoyl-ACP | cytosol | 2.3.1.0 | (551115_._6_._peg_._1431 or 551115_._6_._peg_._2197) and 551115_._6_._peg_._2657 | -
rxn05389_c: 7-methyl-3-oxo-octanoyl-ACP:NADP+ oxidoreductase | NADPH + H+ + 7-methyl-3-oxo-octanoyl-ACP => NADP + 7-methyl-3-hydroxy-octanoyl-ACP | cytosol | 1.1.1.0 | - | -
rxn05390_c: 7-methyl-3-hydroxy-octanoyl-ACP hydro-lyase | 7-methyl-3-hydroxy-octanoyl-ACP => H2O + 7-methyl-trans-oct-2-enoyl-ACP | cytosol | 4.2.1.0 | - | -
rxn05440_c: 7-methyl-trans-oct-2-enoyl-ACP:NAD+ oxidoreductase (A-specific) | NADH + H+ + 7-methyl-trans-oct-2-enoyl-ACP => NAD + 7-methyl-octanoyl-ACP | cytosol | 1.3.1.0 | 551115_._6_._peg_._1442 | -
rxn05363_c: 4-methyl-hexanoyl-ACP:malonyl-[acyl-carrier-protein] C-acyltransferase (decarboxylating) | Malonyl-acyl-carrierprotein- + 4-methyl-hexanoyl-ACP => CO2 + ACP + 6-methyl-3-oxo-octanoyl-ACP | cytosol | 2.3.1.0 | (551115_._6_._peg_._1431 or 551115_._6_._peg_._2197) and 551115_._6_._peg_._2657 | -
rxn05364_c: 6-methyl-3-oxo-octanoyl-ACP:NADP+ oxidoreductase | NADPH + H+ + 6-methyl-3-oxo-octanoyl-ACP => NADP + 6-methyl-3-hydroxy-octanoyl-ACP | cytosol | 1.1.1.0 | - | -
rxn05365_c: 6-methyl-3-hydroxy-octanoyl-ACP hydro-lyase | 6-methyl-3-hydroxy-octanoyl-ACP => H2O + 6-methyl-trans-oct-2-enoyl-ACP | cytosol | 4.2.1.0 | - | -
rxn05434_c: 6-methyl-trans-oct-2-enoyl-ACP:NAD+ oxidoreductase (A-specific) | NADH + H+ + 6-methyl-trans-oct-2-enoyl-ACP => NAD + 6-methyl-octanoyl-ACP | cytosol | 1.3.1.0 | 551115_._6_._peg_._1442 | -
rxn05460_c: 3-Oxooctodecanoyl-ACP:malonyl-[acyl-carrier-protein] C-acyltransferase (decarboxylating) | hexadecanoyl-acp + Malonyl-acyl-carrierprotein- => CO2 + ACP + 3-Oxooctodecanoyl-ACP | cytosol | 2.3.1.0 | (551115_._6_._peg_._1431 or 551115_._6_._peg_._2197) and 551115_._6_._peg_._2657 | -
rxn05421_c: 8-methyl-nonanoyl-ACP:malonyl-[acyl-carrier-protein] C-acyltransferase (decarboxylating) | Malonyl-acyl-carrierprotein- + 8-methyl-nonanoyl-ACP => CO2 + ACP + 10-methyl-3-oxo-undecanoyl-ACP | cytosol | 2.3.1.0 | (551115_._6_._peg_._1431 or 551115_._6_._peg_._2197) and 551115_._6_._peg_._2657 | -
rxn05425_c: 10-methyl-undecanoyl-ACP:malonyl-[acyl-carrier-protein] C-acyltransferase (decarboxylating) | Malonyl-acyl-carrierprotein- + 10-methyl-undecanoyl-ACP => CO2 + ACP + 12-methyl-3-oxo-tridecanoyl-ACP | cytosol | 2.3.1.0 | (551115_._6_._peg_._1431 or 551115_._6_._peg_._2197) and 551115_._6_._peg_._2657 | -
rxn05385_c: 5-methyl-3-oxo-hexanoyl-ACP:NADP+ oxidoreductase | NADPH + H+ + 5-methyl-3-oxo-hexanoyl-ACP => NADP + 5-methyl-3-hydroxy-hexanoyl-ACP | cytosol | 1.1.1.0 | - | -
rxn05386_c: 5-methyl-3-hydroxy-hexanoyl-ACP hydro-lyase | 5-methyl-3-hydroxy-hexanoyl-ACP => H2O + 5-methyl-trans-hex-2-enoyl-ACP | cytosol | 4.2.1.0 | - | -
rxn05439_c: 5-methyl-trans-hex-2-enoyl-ACP:NAD+ oxidoreductase (A-specific) | NADH + H+ + 5-methyl-trans-hex-2-enoyl-ACP => NAD + 5-methyl-hexanoyl-ACP | cytosol | 1.3.1.0 | 551115_._6_._peg_._1442 | -
rxn05360_c: 4-methyl-3-oxo-hexanoyl-ACP:NADP+ oxidoreductase | NADPH + H+ + 4-methyl-3-oxo-hexanoyl-ACP => NADP + 4-methyl-3-hydroxy-hexanoyl-ACP | cytosol | 1.1.1.0 | - | -
rxn05361_c: 4-methyl-3-hydroxy-hexanoyl-ACP hydro-lyase | 4-methyl-3-hydroxy-hexanoyl-ACP => H2O + 4-methyl-trans-hex-2-enoyl-ACP | cytosol | 4.2.1.0 | - | -
rxn05433_c: 4-methyl-trans-hex-2-enoyl-ACP:NAD+ oxidoreductase (A-specific) | NADH + H+ + 4-methyl-trans-hex-2-enoyl-ACP => NAD + 4-methyl-hexanoyl-ACP | cytosol | 1.3.1.0 | 551115_._6_._peg_._1442 | -
rxn13783_c: DNA replication | => DNA replication | cytosol | - | (551115_._6_._peg_._1169 or 551115_._6_._peg_._5053 or 551115_._6_._peg_._6918 or 551115_._6_._peg_._6919) and (551115_._6_._peg_._2732 or 551115_._6_._peg_._2733 or 551115_._6_._peg_._2734 or 551115_._6_._peg_._2735 or 551115_._6_._peg_._2736) and (551115_._6_._peg_._2738 or 551115_._6_._peg_._6925 or 551115_._6_._peg_._6926) and (551115_._6_._peg_._2904 or 551115_._6_._peg_._4372 or 551115_._6_._peg_._4373 or 551115_._6_._peg_._4374 or 551115_._6_._peg_._4375) and (551115_._6_._peg_._3724 or 551115_._6_._peg_._730) and (551115_._6_._peg_._5362 or 551115_._6_._peg_._5795) and (551115_._6_._peg_._5686 or 551115_._6_._peg_._6921) and 551115_._6_._peg_._2459 and 551115_._6_._peg_._3721 and 551115_._6_._peg_._3984 and 551115_._6_._peg_._412 and 551115_._6_._peg_._4642 and 551115_._6_._peg_._5167 and 551115_._6_._peg_._6334 and 551115_._6_._peg_._996 | -
rxn03046_c: ATP:guanidinoethyyl-methyl-phosphate phosphotransferase | ATP + Guanidinoethyl methyl phosphate <=> ADP + H+ + N'-Phosphoguanidinoethyl methyl phosphate | cytosol | 2.7.3.7 | 551115_._6_._peg_._840 | -
rxn02898_c: O-Succinylbenzoyl-CoA 1,4-dihydroxy-2-naphthoate-lyase | Succinylbenzoyl-CoA <=> CoA + 1-4-Dihydroxy-2-naphthoate | cytosol | 4.1.3.36 | 551115_._6_._peg_._1242 | -
rxn06488_c: Deoxylimonate A-ring-lactonohydrolase | H2O + Deoxylimonate <=> H+ + Deoxylimononic acid D-ring-lactone | cytosol | 3.1.1.46 | 551115_._6_._peg_._2562 | -
rxn10126_c: succinate dehyrdogenase | FADH2 + Ubiquinone-8 => FAD + H+ + Ubiquinol-8 | cytosol | - | 551115_._6_._peg_._1640 and 551115_._6_._peg_._76 | -
rxn03463_c: rxn03463 | CMP-N-acetylneuraminate + GT1a <=> CMP + H+ + GQ1 | cytosol | 2.4.99.8 | 551115_._6_._peg_._2043 or 551115_._6_._peg_._2044 | -
rxn00816_c: Lactose galactohydrolase | H2O + LACT <=> D-Glucose + Galactose | cytosol | 3.2.1.108, 3.2.1.23 | (551115_._6_._peg_._1526 or 551115_._6_._peg_._1527 or 551115_._6_._peg_._1528 or 551115_._6_._peg_._1529) or (551115_._6_._peg_._1526 or 551115_._6_._peg_._1527 or 551115_._6_._peg_._1528 or 551115_._6_._peg_._1529) | -
rxn00223_c: D-glucose aldose-ketose-isomerase | D-Glucose <=> D-Fructose | cytosol | 5.3.1.5 | 551115_._6_._peg_._3656 or 551115_._6_._peg_._4097 | -
rxn00547_c: ATP:D-fructose 6-phosphotransferase | ATP + D-Fructose <=> ADP + H+ + D-fructose-6-phosphate | cytosol | 2.7.1.1, 2.7.1.4 | 551115_._6_._peg_._2675 | -
rxn04043_c: ADP:D-fructose-6-phosphate 1-phosphotransferase | ADP + D-fructose-6-phosphate <=> AMP + 2 H+ + D-fructose-1,6-bisphosphate | cytosol | 2.7.1.146 | 551115_._6_._peg_._1928 or 551115_._6_._peg_._1929 or 551115_._6_._peg_._2544 | -
rxn00559_c: D-mannose-6-phosphate aldose-ketose-isomerase | D-mannose-6-phosphate <=> D-fructose-6-phosphate | cytosol | 5.3.1.8 | 551115_._6_._peg_._632 or 551115_._6_._peg_._901 | -
rxn00558_c: D-glucose-6-phosphate aldose-ketose-isomerase | D-glucose-6-phosphate <=> D-fructose-6-phosphate | cytosol | 5.3.1.9 | 551115_._6_._peg_._3656 or 551115_._6_._peg_._4097 | -
rxn12188_c: rxn12188 | H2O + D-fructose-1-phosphate <=> Phosphate + D-Fructose | cytosol | 3.1.3.-, 3.1.3.68 | 551115_._6_._peg_._4919 | -
rxn08129_c: Amylomaltase (maltohexaose) | Maltose + Maltohexaose <=> D-Glucose + Maltoheptaose | cytosol | 2.4.1.25 | 551115_._6_._peg_._1614 | -
rxn03462_c: Gal-beta1->3GalNAc-beta1->4Gal-beta1->4Glc-beta1->1'Cer galactohydrolase | H2O + GA1 <=> Galactose + GA2 | cytosol | 3.2.1.23 | 551115_._6_._peg_._1526 or 551115_._6_._peg_._1527 or 551115_._6_._peg_._1528 or 551115_._6_._peg_._1529 | -
rxn05814_c: ATP:nucleoside-phosphate phosphotransferase | ATP + Nucleoside phosphate <=> ADP + NDP | cytosol | 2.7.4.4 | 551115_._6_._peg_._6488 | -
rxn02479_c: 2,6-dioxo-6-phenylhexanoate:NADP+ delta2-oxidoreductase | NADP + 2,6-Dioxo-6-phenylhexanoate <=> NADPH + H+ + 2,6-Dioxo-6-phenylhexa-3-enoate | cytosol | 1.3.1.40 | 551115_._6_._peg_._5072 | -
rxn08296_c: diacylglycerol kinase (n-C14:1) | ATP + 1,2-Diacyl-sn-glycerol ditetradec-7-enoyl <=> ADP + 1,2-ditetradec-7-enoyl-sn-glycerol 3-phosphate | cytosol | 2.7.1.107 | 551115_._6_._peg_._6507 | -
rxn08308_c: CDP-diacylglycerol synthetase (n-C14:1) | CTP + 1,2-ditetradec-7-enoyl-sn-glycerol 3-phosphate <=> PPi + H+ + CDP-1,2-ditetradec-7-enoylglycerol | cytosol | 2.7.7.41 | 551115_._6_._peg_._1610 | -
rxn01604_c: Formate:dihydrofolate ligase (ADP-forming) | ATP + Formate + Dihydrofolate <=> ADP + Phosphate + 10-Formyldihydrofolate | cytosol | 6.3.4.17 | 551115_._6_._peg_._6177 | -
rxn05733_c: O3-acetyl-L-serine:thiosulfate 2-amino-2-carboxyethyltransferase (reducing, L-cysteine-forming) | H2S2O3 + O-Acetyl-L-serine + trdrd => Acetate + H+ + Sulfite + L-Cysteine + trdox | cytosol | 2.5.1.47, 2.5.1.49 | 551115_._6_._peg_._1345 or 551115_._6_._peg_._1346 or 551115_._6_._peg_._1347 or 551115_._6_._peg_._1348 or 551115_._6_._peg_._4448 or 551115_._6_._peg_._4939 | -
rxn05902_c: sulphite reductase | 3 H2O + H2S + 3 Oxidizedferredoxin <=> 6 H+ + Sulfite + 3 Reducedferredoxin | cytosol | 1.8.7.1 | 551115_._6_._peg_._6544 | -
rxn05938_c: pyruvate ferredoxin oxidoreductase | CO2 + Acetyl-CoA + H+ + Reducedferredoxin <=> CoA + Pyruvate + Oxidizedferredoxin | cytosol | 1.2.7.1 | 551115_._6_._peg_._273 or 551115_._6_._peg_._274 or 551115_._6_._peg_._276 or 551115_._6_._peg_._277 or 551115_._6_._peg_._278 or 551115_._6_._peg_._279 or 551115_._6_._peg_._280 or 551115_._6_._peg_._281 | -
rxn02185_c: 2-Acetolactate pyruvate-lyase (carboxylating) | TPP + ALCTT <=> Pyruvate + 2-Hydroxyethyl-ThPP | cytosol | 2.2.1.6 | 551115_._6_._peg_._1481 and 551115_._6_._peg_._5354 | -
rxn01151_c: 3-deoxy-D-manno-octulosonate D-arabinose-lyase (pyruvate-forming) | Pyruvate + D-Arabinose => KDO | cytosol | 4.1.2.23 | - | -
rxn10626_c: 2-succinyl-6-hydroxy-2,4-cyclohexadiene-1-carboxylate synthase | Pyruvate + SHCHC => 4-Oxobutanoate + Isochorismate | cytosol | - | - | -
rxn03194_c: (S)-2-Aceto-2-hydroxybutanoate pyruvate-lyase (carboxylating) | 2-Oxobutyrate + 2-Hydroxyethyl-ThPP <=> TPP + 2-Aceto-2-hydroxybutanoate | cytosol | 2.2.1.6 | 551115_._6_._peg_._1481 and 551115_._6_._peg_._5354 | -
rxn05937_c: Ferredoxin:NADP+ oxidoreductase | NADP + H+ + Reducedferredoxin <=> NADPH + Oxidizedferredoxin | cytosol | 1.18.1.2 | 551115_._6_._peg_._6330 | -
rxn03185_c: rxn03185 | CMP-N-acetylneuraminate + GD1a <=> CMP + H+ + GT1b | cytosol | 2.4.99.8 | 551115_._6_._peg_._2043 or 551115_._6_._peg_._2044 | -
rxn02687_c: rxn02687 | NAD + (R)-Mandelate <=> NADH + H+ + Benzoylformate | cytosol | 1.1.1.379, 1.2.1.- | 551115_._6_._peg_._3840 | -
rxn08521_c: reduced-riboflavin:NAD+ oxidoreductase | NADH + 2 H+ + Riboflavin <=> NAD + Reduced riboflavin | cytosol | 1.5.1.30, 1.5.1.41 | 551115_._6_._peg_._2045 | -
rxn10060_c: NAD kinase (dTTP) | NAD + TTP <=> NADP + H+ + dTDP | cytosol | 2.7.1.23 | 551115_._6_._peg_._3342 or 551115_._6_._peg_._525 | -
rxn12638_c: methionyl aminopeptidase | H2O + gly-pro-L => Glycine + L-Proline | cytosol | - | (551115_._6_._peg_._238 or 551115_._6_._peg_._438) or 551115_._6_._peg_._2659 or 551115_._6_._peg_._3123 or 551115_._6_._peg_._3123 | -
rxn02268_c: (S)-2-methylbutanoyl-CoA:oxygen 2,3-oxidoreductase | O2 + 2 2-Methylbutyryl-CoA => 2 H2O + 2 Tiglyl-CoA | cytosol | 1.3.99.2 | 551115_._6_._peg_._591 | -
rxn05248_c: FACOAL150(anteiso) | ATP + CoA + fa4 => PPi + AMP + fa4coa | cytosol | 6.2.1.3 | 551115_._6_._peg_._1961 or 551115_._6_._peg_._5860 | -
rxn10256_c: isopentadecanoyl-Diacylglycerol kinase | ATP + 1,2-Diisopentadecanoyl-sn-glycerol <=> ADP + 1,2-diisopentadecanoyl-sn-glycerol 3-phosphate | cytosol | 2.7.1.107 | 551115_._6_._peg_._6507 | -
rxn10223_c: isopentadecanoyl-phosphatidate cytidylyltransferase | CTP + 1,2-diisopentadecanoyl-sn-glycerol 3-phosphate <=> PPi + H+ + CDP-1,2-diisopentadecanoylglycerol | cytosol | 2.7.7.41 | 551115_._6_._peg_._1610 | -
rxn03848_c: Biuret amidohydrolase | H2O + H+ + Biuret <=> CO2 + NH3 + Urea | cytosol | 3.5.1.84 | 551115_._6_._peg_._2730 or 551115_._6_._peg_._3594 | -
rxn00798_c: D-ribose aldose-ketose-isomerase | D-Ribose <=> D-Ribulose | cytosol | 5.3.1.20 | 551115_._6_._peg_._4419 | -
rxn08300_c: diacylglycerol kinase (n-C18:1) | ATP + 1,2-Diacyl-sn-glycerol dioctadec-11-enoyl <=> ADP + 1,2-dioctadec-11-enoyl-sn-glycerol 3-phosphate | cytosol | 2.7.1.107 | 551115_._6_._peg_._6507 | -
rxn08312_c: CDP-diacylglycerol synthetase (n-C18:1) | CTP + 1,2-dioctadec-11-enoyl-sn-glycerol 3-phosphate <=> PPi + H+ + CDP-1,2-dioctadec-11-enoylglycerol | cytosol | 2.7.7.41 | 551115_._6_._peg_._1610 | -
rxn08297_c: diacylglycerol kinase (n-C16:0) | ATP + 1,2-Diacyl-sn-glycerol dihexadecanoyl <=> ADP + 1,2-dihexadecanoyl-sn-glycerol 3-phosphate | cytosol | 2.7.1.107 | 551115_._6_._peg_._6507 | -
rxn08309_c: CDP-diacylglycerol synthetase (n-C16:0) | CTP + 1,2-dihexadecanoyl-sn-glycerol 3-phosphate <=> PPi + H+ + CDP-1,2-dihexadecanoylglycerol | cytosol | 2.7.7.41 | 551115_._6_._peg_._1610 | -
rxn05450_c: 14-methyl-trans-pentadec-2-enoyl-ACP:NAD+ oxidoreductase (A-specific) | NADH + H+ + 14-methyl-trans-pentadec-2-enoyl-ACP => NAD + 14-methyl-pentadecanoyl-ACP | cytosol | 1.3.1.0 | 551115_._6_._peg_._1442 | -
rxn01161_c: N-Methyl-2-oxoglutaramate methylamidohydrolase | H2O + N-Methyl-2-oxoglutaramate <=> 2-Oxoglutarate + Methanamine | cytosol | 3.5.1.36 | 551115_._6_._peg_._758 | -
rxn02584_c: N-Methylhexanamide amidohydrolase | H2O + N-Methylhexanamide <=> Methanamine + Hexanoate | cytosol | 3.5.1.39 | 551115_._6_._peg_._6391 | -
rxn03406_c: Undecaprenyl-diphospho-N-acetylmuramoyl-(N-acetylglucosamine)- | ATP + NH3 + Undecaprenyl-diphospho-N-acetylmuramoyl-(N-acetylglucosamine)-L-alanyl-D-glutamyl-L-lysyl-D-alanyl-D-alanine => ADP + Phosphate + H+ + Undecaprenyl-diphospho-N-acetylmuramoyl-(N-acetylglucosamine)-L-alanyl-D-glutaminyl-L-lysyl-D-alanyl-D-alanine | cytosol | 6.3.1.2 | 551115_._6_._peg_._4863 | -
rxn05256_c: AMP,sulfite:thioredoxin-disulfide oxidoreductase(adenosine-5'-phosphosulfate-forming) | APS + trdrd => AMP + H+ + Sulfite + trdox | cytosol | 1.8.4.10 | 551115_._6_._peg_._4339 | -
rxn05448_c: 10-methyl-trans-undec-2-enoyl-ACP:NAD+ oxidoreductase (A-specific) | NADH + H+ + 10-methyl-trans-undec-2-enoyl-ACP => NAD + 10-methyl-undecanoyl-ACP | cytosol | 1.3.1.0 | 551115_._6_._peg_._1442 | -
rxn05446_c: 6-methyl-trans-hept-2-enoyl-ACP:NAD+ oxidoreductase (A-specific) | NADH + H+ + 6-methyl-trans-hept-2-enoyl-ACP => NAD + 6-methyl-heptanoyl-ACP | cytosol | 1.3.1.0 | 551115_._6_._peg_._1442 | -
rxn09562_c: guanylate kinase (GMP:dATP) | H+ + dATP + GMP <=> GDP + dADP | cytosol | - | 551115_._6_._peg_._6488 | -
rxn13784_c: RNA transcription | => RNA transcription | cytosol | - | (551115_._6_._peg_._4207 or 551115_._6_._peg_._5981) and 551115_._6_._peg_._1389 and 551115_._6_._peg_._3427 and 551115_._6_._peg_._3722 and 551115_._6_._peg_._809 and 551115_._6_._peg_._929 | -
rxn02936_c: 3-Phospho-D-erythronate hydro-lyase | 3-Phospho-D-erythronate <=> H2O + Phosphoenol-4-deoxy-3-tetrulosonate | cytosol | 4.2.1.11 | 551115_._6_._peg_._1892 | -
rxn08798_c: Lysophospholipase L1 (2-acylglycerophosphotidate, n-C14:1) (periplasm) | H2O + 1-tetradec-7-enoyl-sn-glycerol 3-phosphate => 2 H+ + Glycerol-3-phosphate + tetradecenoate | cytosol | 3.1.1.5 | 551115_._6_._peg_._2562 | -
rxn00058_c: Ferrocytochrome-c:oxygen oxidoreductase | O2 + 4 H+ + 4 Cytochrome c2+ <=> 2 H2O + 4 Cytochrome c3+ | cytosol | 1.7.2.1, 1.9.3.1 | (551115_._6_._peg_._2327 or 551115_._6_._peg_._3488 or 551115_._6_._peg_._4085 or 551115_._6_._peg_._4686 or 551115_._6_._peg_._4799 or 551115_._6_._peg_._6958) or (551115_._6_._peg_._3487 or 551115_._6_._peg_._4083 or 551115_._6_._peg_._4084 or 551115_._6_._peg_._4687 or 551115_._6_._peg_._4798 or 551115_._6_._peg_._6956) or (551115_._6_._peg_._3486 or 551115_._6_._peg_._4082 or 551115_._6_._peg_._4688 or 551115_._6_._peg_._4797 or 551115_._6_._peg_._6953 or 551115_._6_._peg_._6955 or 551115_._6_._peg_._7013) | -
rxn06181_c: ATP:[protein]-L-tyrosine O-phosphotransferase (receptor-type) | ATP + Protein tyrosine <=> ADP + Protein tyrosine phosphate | cytosol | 2.7.10.1, 2.7.10.2, 2.7.12.1 | 551115_._6_._peg_._3641 or 551115_._6_._peg_._5741 | -
rxn02379_c: alpha-D-Hexose 1-phosphate 1,6-phosphomutase | alpha-D-Hexose 1-phosphate <=> alpha-D-Hexose 6-phosphate | cytosol | 5.4.2.2 | 551115_._6_._peg_._1973 or 551115_._6_._peg_._5799 | -
rxn05735_c: aldehyde dehydrogenase (aminoacetaldehyde, NAD) | H2O + NAD + Aminoacetaldehyde => NADH + Glycine + 2 H+ | cytosol | - | 551115_._6_._peg_._3138 or 551115_._6_._peg_._3457 | -
rxn12643_c: aminopeptidase | H2O + Ala-Leu => L-Alanine + L-Leucine | cytosol | 3.4.13.18 | (551115_._6_._peg_._238 or 551115_._6_._peg_._438) or 551115_._6_._peg_._2659 or 551115_._6_._peg_._3123 or 551115_._6_._peg_._3123 | -
rxn01904_c: Styrene-oxide isomerase | Styrene oxide <=> alpha-Tolualdehyde | cytosol | 5.3.99.7 | 551115_._6_._peg_._155 | -
rxn02132_c: 7,8-Dihydrobiopterin:NADP+ oxidoreductase | NADP + 7,8-Dihydrobiopterin <=> NADPH + H+ + Sepiapterin | cytosol | 1.1.1.153 | 551115_._6_._peg_._4406 | -
rxn05251_c: FACOAL170(anteiso) | ATP + CoA + fa12 => PPi + AMP + fa12coa | cytosol | 6.2.1.3 | 551115_._6_._peg_._1961 or 551115_._6_._peg_._5860 | -
rxn13782_c: Protein biosynthesis | => Protein biosynthesis | cytosol | - | (551115_._6_._peg_._2550 or 551115_._6_._peg_._6112) and 551115_._6_._peg_._1248 and 551115_._6_._peg_._1391 and 551115_._6_._peg_._1412 and 551115_._6_._peg_._1413 and 551115_._6_._peg_._1417 and 551115_._6_._peg_._1567 and 551115_._6_._peg_._2163 and 551115_._6_._peg_._2713 and 551115_._6_._peg_._2720 and 551115_._6_._peg_._3141 and 551115_._6_._peg_._3403 and 551115_._6_._peg_._3404 and 551115_._6_._peg_._3405 and 551115_._6_._peg_._3406 and 551115_._6_._peg_._3407 and 551115_._6_._peg_._3408 and 551115_._6_._peg_._3409 and 551115_._6_._peg_._3410 and 551115_._6_._peg_._3411 and 551115_._6_._peg_._3412 and 551115_._6_._peg_._3413 and 551115_._6_._peg_._3414 and 551115_._6_._peg_._3415 and 551115_._6_._peg_._3416 and 551115_._6_._peg_._3417 and 551115_._6_._peg_._3418 and 551115_._6_._peg_._3419 and 551115_._6_._peg_._3420 and 551115_._6_._peg_._3424 and 551115_._6_._peg_._3425 and 551115_._6_._peg_._3426 and 551115_._6_._peg_._3428 and 551115_._6_._peg_._3430 and 551115_._6_._peg_._3431 and 551115_._6_._peg_._3432 and 551115_._6_._peg_._3452 and 551115_._6_._peg_._3599 and 551115_._6_._peg_._3603 and 551115_._6_._peg_._3747 and 551115_._6_._peg_._3815 and 551115_._6_._peg_._3922 and 551115_._6_._peg_._4027 and 551115_._6_._peg_._4068 and 551115_._6_._peg_._4264 and 551115_._6_._peg_._4788 and 551115_._6_._peg_._4880 and 551115_._6_._peg_._5015 and 551115_._6_._peg_._5080 and 551115_._6_._peg_._5319 and 551115_._6_._peg_._5457 and 551115_._6_._peg_._5476 and 551115_._6_._peg_._560 and 551115_._6_._peg_._561 and 551115_._6_._peg_._5625 and 551115_._6_._peg_._5626 and 551115_._6_._peg_._5701 and 551115_._6_._peg_._5790 and 551115_._6_._peg_._6120 and 551115_._6_._peg_._6348 and 551115_._6_._peg_._6374 and 551115_._6_._peg_._6386 and 551115_._6_._peg_._6456 and 551115_._6_._peg_._6463 and 551115_._6_._peg_._6515 and 551115_._6_._peg_._6584 and 551115_._6_._peg_._6752 and 551115_._6_._peg_._6753 and 551115_._6_._peg_._903 and 551115_._6_._peg_._904 and 551115_._6_._peg_._908 and 551115_._6_._peg_._928 and 551115_._6_._peg_._954 | -
rxn10258_c: isohexadecanoyl-Diacylglycerol kinase | ATP + 1,2-Diisohexadecanoyl-sn-glycerol <=> ADP + 1,2-diisohexadecanoyl-sn-glycerol 3-phosphate | cytosol | 2.7.1.107 | 551115_._6_._peg_._6507 | -
rxn10225_c: isohexadecanoyl-phosphatidate cytidylyltransferase | CTP + 1,2-diisohexadecanoyl-sn-glycerol 3-phosphate <=> PPi + H+ + CDP-1,2-diisohexadecanoylglycerol | cytosol | 2.7.7.41 | 551115_._6_._peg_._1610 | -
rxn08847_c: Lysophospholipase L2 (2-acylglycerophosphoglycerol, n-C14:1) | H2O + 2-Acyl-sn-glycero-3-phosphoglycerol tetradec-7-enoyl => H+ + Glycerophosphoglycerol + tetradecenoate | cytosol | 3.1.1.5 | 551115_._6_._peg_._2562 | -
rxn05557_c: iron (III) dicitrate transport via ABC system | H2O [cytosol] + ATP [cytosol] + 2 Citrate [extracellular] + fe3 [extracellular] => ADP [cytosol] + Phosphate [cytosol] + H+ [cytosol] + 2 Citrate [cytosol] + fe3 [cytosol] | several | - | 551115_._6_._peg_._1471 or 551115_._6_._peg_._3902 | -
rxn00973_c: citrate hydroxymutase | Citrate <=> Isocitrate | cytosol | 4.2.1.3 | 551115_._6_._peg_._5180 | -
rxn08299_c: diacylglycerol kinase (n-C18:0) | ATP + 1,2-Diacyl-sn-glycerol dioctadecanoyl <=> ADP + 1,2-dioctadecanoyl-sn-glycerol 3-phosphate | cytosol | 2.7.1.107 | 551115_._6_._peg_._6507 | -
rxn08311_c: CDP-diacylglycerol synthetase (n-C18:0) | CTP + 1,2-dioctadecanoyl-sn-glycerol 3-phosphate <=> PPi + H+ + CDP-1,2-dioctadecanoylglycerol | cytosol | 2.7.7.41 | 551115_._6_._peg_._1610 | -
rxn01282_c: D-Glycerate-2-phosphate phosphohydrolase | H2O + 2-Phospho-D-glycerate <=> Phosphate + Glycerate | cytosol | 3.1.3.20 | 551115_._6_._peg_._3287 | -
rxn00137_c: Adenosine 3',5'-bisphosphate 3'-phosphohydrolase | H2O + Adenosine 3-5-bisphosphate => Phosphate + AMP | cytosol | 3.1.3.7 | 551115_._6_._peg_._2543 | -
rxn02737_c: UDPglucosamine 4-epimerase | UDP-glucosamine <=> UDP-galactosamine | cytosol | 5.1.3.16 | 551115_._6_._peg_._3057 or 551115_._6_._peg_._4112 | -
rxn01754_c: ATP:erythritol 4-phosphotransferase | ATP + Phycite <=> ADP + D-Erythritol 4-phosphate | cytosol | 2.7.1.27 | 551115_._6_._peg_._5397 or 551115_._6_._peg_._5398 | -
rxn04132_c: rxn04132 | H2O + 5-Hydroxyisourate => CO2 + H+ + (R)-Allantoin | cytosol | - | - | -
rxn02576_c: ATP:viomycin O-phosphotransferase | ATP + Viomycin <=> ADP + H+ + O-Phosphoviomycin | cytosol | 2.7.1.103 | 551115_._6_._peg_._6507 | -
rxn10257_c: anteisopentadecanoyl-Diacylglycerol kinase | ATP + 1,2-Dianteisopentadecanoyl-sn-glycerol <=> ADP + 1,2-dianteisopentadecanoyl-sn-glycerol 3-phosphate | cytosol | 2.7.1.107 | 551115_._6_._peg_._6507 | -
rxn10224_c: anteisopentadecanoyl-phosphatidate cytidylyltransferase | CTP + 1,2-dianteisopentadecanoyl-sn-glycerol 3-phosphate <=> PPi + H+ + CDP-1,2-dianteisopentadecanoylglycerol | cytosol | 2.7.7.41 | 551115_._6_._peg_._1610 | -
rxn08840_c: Lysophospholipase L2 (2-acylglycerophosphoethanolamine, n-C14:1) | H2O + 2-Acyl-sn-glycero-3-phosphoethanolamine tetradec-7-enoyl => H+ + Glycerophosphoethanolamine + tetradecenoate | cytosol | 3.1.1.5 | 551115_._6_._peg_._2562 | -
rxn06197_c: ATP:protein-L-histidine N(pi)-phosphotransferase | ATP + Protein histidine <=> ADP + H+ + Protein N-pros-phosphohistidine | cytosol | 2.7.13.1 | 551115_._6_._peg_._464 | -
rxn05247_c: FACOAL140(ISO) | ATP + CoA + fa1 => PPi + AMP + fa1coa | cytosol | 6.2.1.3 | 551115_._6_._peg_._1961 or 551115_._6_._peg_._5860 | -
rxn02693_c: Dimethylallyl-diphosphate:aspulvinone-E dimethylallyltransferase | 2 DMAPP + Aspulvinone E <=> 2 PPi + 2 H+ + Aspulvinone H | cytosol | 2.5.1.35 | 551115_._6_._peg_._5372 | -
rxn06750_c: rxn06750 | CMP-N-acetylneuraminate + GM2 <=> CMP + H+ + GD2 | cytosol | 2.4.99.8 | 551115_._6_._peg_._2043 or 551115_._6_._peg_._2044 | -
rxn08655_c: Glycolate oxidase | Glycolate + Ubiquinone-8 <=> Glyoxalate + Ubiquinol-8 | cytosol | - | 551115_._6_._peg_._2228 and 551115_._6_._peg_._462 and 551115_._6_._peg_._463 | -
rxn05734_c: aldehyde dehydrogenase (glyoxylate, NAD) | H2O + NAD + Glyoxalate <=> NADH + 2 H+ + Oxalate | cytosol | - | 551115_._6_._peg_._3138 or 551115_._6_._peg_._3457 | -
rxn11590_c: Dolichyl-phosphate-D-mannose:protein O-D-mannosyltransferase | Protein serine + Dolichyl phosphate D-mannose <=> Dolichyl phosphate + O-D-Mannosylprotein | cytosol | 2.4.1.109 | 551115_._6_._peg_._6108 | -
rxn05445_c: 4-methyl-trans-pent-2-enoyl-ACP:NAD+ oxidoreductase (A-specific) | NADH + H+ + 4-methyl-trans-pent-2-enoyl-ACP => NAD + 4-methyl-pentanoyl-ACP | cytosol | 1.3.1.0 | 551115_._6_._peg_._1442 | -
rxn05449_c: 12-methyl-trans-tridec-2-enoyl-ACP:NAD+ oxidoreductase (A-specific) | NADH + H+ + 12-methyl-trans-tridec-2-enoyl-ACP => NAD + 12-methyl-tridecanoyl-ACP | cytosol | 1.3.1.0 | 551115_._6_._peg_._1442 | -
rxn06870_c: [Protein]-L-serine epimerase | Protein serine <=> [Protein]-D-serine | cytosol | 5.1.1.16 | 551115_._6_._peg_._1164 | -
rxn00743_c: Glycerone phosphate phosphohydrolase (alkaline optimum) | H2O + Glycerone-phosphate => Phosphate + Glycerone | cytosol | 3.1.3.1, 3.1.3.2 | 551115_._6_._peg_._2549 | -
rxn03236_c: 4a-hydroxytetrahydrobiopterin hydro-lyase | 4a-Hydroxytetrahydrobiopterin <=> H2O + Dihydrobiopterin | cytosol | 4.2.1.96 | 551115_._6_._peg_._4887 | -
rxn05252_c: FACOAL170(ISO) | ATP + CoA + fa11 => PPi + AMP + fa11coa | cytosol | 6.2.1.3 | 551115_._6_._peg_._1961 or 551115_._6_._peg_._5860 | -
rxn02362_c: cyclic 2,3-diphosphoglycerate synthase | ATP + DPG <=> ADP + Phosphate + H+ + cDPG | cytosol | 4.6.1.- | 551115_._6_._peg_._1600 | -
rxn06728_c: CMP-N-acetylneuraminate:alpha-N-acetylneuraminyl-2,3-beta-D-galactoside alpha-2,8-N-acetylneuraminyltransferase | CMP-N-acetylneuraminate + alpha-N-Acetylneuraminyl-2,3-beta-D-galactosyl-R <=> CMP + H+ + alpha-N-Acetylneuraminyl-2,8-alpha-N-acetylneuraminyl-2,3-beta-D- galactosyl-R | cytosol | 2.4.99.8 | 551115_._6_._peg_._2043 or 551115_._6_._peg_._2044 | -
rxn08808_c: Lysophospholipase L1 (2-acylglycerophosphoethanolamine, n-C18:0) (periplasm) | H2O + H+ + L-2-Lysophosphatidylethanolamine => Glycerophosphoethanolamine + ocdca | cytosol | 3.1.1.5 | 551115_._6_._peg_._2562 | -
rxn03002_c: S-Methyl-3-phospho-1-thio-D-glycerate phosphohydrolase | H2O + S-Methyl-3-phospho-1-thio-D-glycerate <=> Phosphate + H+ + S-Methyl-1-thio-D-glycerate | cytosol | 3.1.3.14 | 551115_._6_._peg_._3737 | -
rxn02391_c: Lysolecithin 2,3-acylmutase | 3-Lysolecithin <=> 2-Lysolecithin | cytosol | 5.4.1.1 | 551115_._6_._peg_._3760 or 551115_._6_._peg_._54 | -
rxn05249_c: FACOAL150(ISO) | ATP + CoA + fa3 => PPi + AMP + fa3coa | cytosol | 6.2.1.3 | 551115_._6_._peg_._1961 or 551115_._6_._peg_._5860 | -
rxn06322_c: ADP:alpha-D-aldose-1-phosphate adenylyltransferase | ADP + beta-L-Aldose 1-phosphate <=> Phosphate + H+ + ADP-aldose | cytosol | 2.7.7.36 | 551115_._6_._peg_._2137 | -
rxn01241_c: Dihydrolipoamide:NAD+ oxidoreductase | NAD + Dihydrolipoamide <=> NADH + H+ + Lipoamide | cytosol | 1.8.1.4 | 551115_._6_._peg_._127 or 551115_._6_._peg_._127 | -
rxn06690_c: UDPgalactose:D-galactosyl-1,4-beta-D-glucosyl-R beta-1,3-galactosyltransferase | UDP-galactose + D-Galactosyl-1,4-beta-D-glucosyl-R <=> UDP + D-Galactosyl-1,3-beta-D-galactosyl-1,4-beta-D-glucosyl-R | cytosol | 2.4.1.179 | 551115_._6_._peg_._4889 or 551115_._6_._peg_._737 | -
rxn08819_c: Lysophospholipase L2 (2-acylglycerophosphotidate, n-C14:1) | H2O + 2-tetradec-7-enoyl-sn-glycerol 3-phosphate => 2 H+ + Glycerol-3-phosphate + tetradecenoate | cytosol | 3.1.1.5 | 551115_._6_._peg_._2562 | -
rxn08294_c: diacylglycerol kinase (n-C12:0) | ATP + 1,2-Diacyl-sn-glycerol didodecanoyl <=> ADP + 1,2-didodecanoyl-sn-glycerol 3-phosphate | cytosol | 2.7.1.107 | 551115_._6_._peg_._6507 | -
rxn08306_c: CDP-diacylglycerol synthetase (n-C12:0) | CTP + 1,2-didodecanoyl-sn-glycerol 3-phosphate <=> PPi + H+ + CDP-1,2-didodecanoylglycerol | cytosol | 2.7.7.41 | 551115_._6_._peg_._1610 | -
rxn05447_c: 8-methyl-trans-non-2-enoyl-ACP:NAD+ oxidoreductase (A-specific) | NADH + H+ + 8-methyl-trans-non-2-enoyl-ACP => NAD + 8-methyl-nonanoyl-ACP | cytosol | 1.3.1.0 | 551115_._6_._peg_._1442 | -
rxn03409_c: Undecaprenyl-diphospho-N-acetylmuramoyl-(N-acetylglucosamine)- | ATP + NH3 + Undecaprenyl-diphospho-N-acetylmuramoyl--N-acetylglucosamine-L-ala-D-glu-meso-2-6-diaminopimeloyl-D-ala-D-ala => ADP + Phosphate + H+ + Undecaprenyl-diphospho-N-acetylmuramoyl-(N-acetylglucosamine)-L-alanyl-D-glutaminyl-meso-2,6-diaminopimeloyl-D-alanyl-D-alanine | cytosol | 6.3.1.2 | 551115_._6_._peg_._4863 | -
rxn10052_c: adenylate kinase (Inorganic triphosphate) | AMP + Triphosphate <=> ADP + PPi | cytosol | - | 551115_._6_._peg_._2063 or 551115_._6_._peg_._3422 | -
rxn04133_c: rxn04133 | H2O + 5-Hydroxyisourate => CO2 + H+ + Allantoin | cytosol | - | - | -
rxn09296_c: hydrogen peroxide reductase (thioredoxin) | H2O2 + trdrd => 2 H2O + trdox | cytosol | 1.11.1.- | Thioredoxin or Thioredoxin or Thioredoxin or Thioredoxin | -
rxn05464_c: trans-Octodec-2-enoyl-ACP:NAD+ oxidoreductase (A-specific) | NADH + H+ + trans-Octodec-2-enoyl-ACP => NAD + Octodecanoyl-ACP | cytosol | 1.3.1.0 | 551115_._6_._peg_._1442 | -
rxn01923_c: 2-Methylpropanoyl-CoA:oxygen 2,3-oxidoreductase | O2 + 2 Isobutyryl-CoA => 2 H2O + 2 Methacrylyl-CoA | cytosol | 1.3.99.2 | 551115_._6_._peg_._591 | -
rxn10255_c: isotetradecanoyl-Diacylglycerol kinase | ATP + 1,2-Diisotetradecanoyl-sn-glycerol <=> ADP + 1,2-diisotetradecanoyl-sn-glycerol 3-phosphate | cytosol | 2.7.1.107 | 551115_._6_._peg_._6507 | -
rxn10222_c: isotetradecanoyl-phosphatidate cytidylyltransferase | CTP + 1,2-diisotetradecanoyl-sn-glycerol 3-phosphate <=> PPi + H+ + CDP-1,2-diisotetradecanoylglycerol | cytosol | 2.7.7.41 | 551115_._6_._peg_._1610 | -
rxn06759_c: rxn06759 | CMP-N-acetylneuraminate + GM1 <=> CMP + H+ + GD1b | cytosol | 2.4.99.8 | 551115_._6_._peg_._2043 or 551115_._6_._peg_._2044 | -
rxn08295_c: diacylglycerol kinase (n-C14:0) | ATP + 1,2-Diacyl-sn-glycerol ditetradecanoyl <=> ADP + 1,2-ditetradecanoyl-sn-glycerol 3-phosphate | cytosol | 2.7.1.107 | 551115_._6_._peg_._6507 | -
rxn08307_c: CDP-diacylglycerol synthetase (n-C14:0) | CTP + 1,2-ditetradecanoyl-sn-glycerol 3-phosphate <=> PPi + H+ + CDP-1,2-ditetradecanoylglycerol | cytosol | 2.7.7.41 | 551115_._6_._peg_._1610 | -
rxn00905_c: 2-dehydropantoate formaldehyde-lyase (3-methyl-2-oxobutanoate-forming) | 2-Dehydropantoate <=> Formaldehyde + 3-Methyl-2-oxobutanoate | cytosol | 2.1.2.11, 4.1.2.12 | 551115_._6_._peg_._4173 | -
rxn03618_c: formaldehyde:NAD+ oxidoreductase (mycothiol-formylating) | NAD + Formaldehyde + Mycothiol <=> NADH + H+ + S-Formylmycothiol | cytosol | 1.2.1.-, 1.2.1.66 | 551115_._6_._peg_._3840 | -
rxn11663_c: 4-(phosphonooxy)threonine:NAD oxidoreductase | NAD + 4-(Phosphonooxy)-threonine <=> NADH + CO2 + 3-Amino-2-oxopropyl phosphate | cytosol | 1.1.1.262 | 551115_._6_._peg_._3345 | -
rxn08298_c: diacylglycerol kinase (n-C16:1) | ATP + 1,2-Diacyl-sn-glycerol dihexadec-9-enoyl <=> ADP + 1,2-dihexadec-9-enoyl-sn-glycerol 3-phosphate | cytosol | 2.7.1.107 | 551115_._6_._peg_._6507 | -
rxn08310_c: CDP-diacylglycerol synthetase (n-C16:1) | CTP + 1,2-dihexadec-9-enoyl-sn-glycerol 3-phosphate <=> PPi + H+ + CDP-1,2-dihexadec-9-enoylglycerol | cytosol | 2.7.7.41 | 551115_._6_._peg_._1610 | -
rxn12224_c: 2-octaprenyl-6-methoxyphenol hydroxylase | O2 + 2-Octaprenyl-6-methoxyphenol => H2O + 2-Octaprenyl-6-methoxy-1,4-benzoquinone | cytosol | - | - | -
rxn12225_c: 2-octaprenylphenol hydroxylase | O2 + 2 2-Octaprenylphenol => 2 2-Octaprenyl-6-hydroxyphenol | cytosol | - | - | -
rxn08708_c: LPS heptose kinase I (LPS core synthesis) | ATP + heptosyl-heptosyl-kdo2-lipidA => ADP + 4 H+ + phospho-heptosyl-heptosyl-kdo2-lipidA | cytosol | - | - | -
rxn08712_c: heptosyltransferase III (LPS core synthesis) | ADP-L-glycero-D-manno-heptose + phospho-heptosyl-heptosyl-kdo2-lipidA => ADP + heptosyl-phospho-heptosyl-heptosyl-kdo2-lipidA | cytosol | - | - | -
rxn08709_c: LPS heptose kinase II (LPS core synthesis) | ATP + heptosyl-phospho-heptosyl-heptosyl-kdo2-lipidA => ADP + H+ + phospho-heptosyl-phospho-heptosyl-heptosyl-kdo2-lipidA | cytosol | - | - | -
rxn08954_c: 3-deoxy-D-manno-octulosonic acid transferase III (LPS core biosynthesis) | CMP-KDO + phospho-heptosyl-phospho-heptosyl-heptosyl-kdo2-lipidA => CMP + H+ + kdo-phospho-heptosyl-phospho-heptosyl-heptosyl-kdo2-lipidA | cytosol | - | - | -
rxn09225_c: rhamnosyltransferase I (LPS core biosynthesis) | 4 H+ + dTDP-rhamnose + kdo-phospho-heptosyl-phospho-heptosyl-heptosyl-kdo2-lipidA => dTDP + inner core oligosaccharide lipid A | cytosol | - | - | -
rxn08618_c: glucosyltransferase I (LPS core synthesis) | UDP-glucose + inner core oligosaccharide lipid A => UDP + 4 H+ + glucosyl-inner core oligosaccharide lipid A | cytosol | - | - | -
rxn08583_c: galactosyltransferase I (LPS core synthesis) | UDP-glucose + glucosyl-inner core oligosaccharide lipid A => UDP + galactosyl-glucosyl-inner core oligosaccharide lipid A | cytosol | - | - | -
rxn08619_c: glucosyltransferase II (LPS core synthesis) | UDP-glucose + galactosyl-glucosyl-inner core oligosaccharide lipid A => UDP + glucosyl-galactosyl-glucosyl-inner core oligosaccharide lipid A | cytosol | - | - | -
rxn08620_c: glucosyltransferase III (LPS core synthesis) | UDP-glucose + glucosyl-galactosyl-glucosyl-inner core oligosaccharide lipid A => UDP + glucosyl-glucosyl-galactosyl-glucosyl-inner core oligosaccharide lipid A | cytosol | - | - | -
rxn08713_c: heptosyltransferase IV (LPS core synthesis) | ADP-L-glycero-D-manno-heptose + glucosyl-glucosyl-galactosyl-glucosyl-inner core oligosaccharide lipid A => ADP + core oligosaccharide lipid A | cytosol | - | - | -
rxn05293_c: 2C-methyl-D-erythritol 2,4 cyclodiphosphate dehydratase | NADH + H+ + 2-C-methyl-D-erythritol2-4-cyclodiphosphate => H2O + NAD + 1-Hydroxy-2-methyl-2-butenyl 4-diphosphate | cytosol | - | - | -
rxn08180_c: Biotin synthase | S-Adenosyl-L-methionine + S + Dethiobiotin => L-Methionine + H+ + BIOT + 5'-Deoxyadenosine | cytosol | 2.8.1.6 | 551115_._6_._peg_._6596 | -
rxn06734_c: Biotin:apo-[propionyl-CoA:carbon-dioxide ligase (ADP-forming)] | ATP + BIOT + Apo-[propionyl-CoA-carboxylase (ATP-hydrolysing)] <=> PPi + AMP + H+ + Holo-[propionyl-CoA-carboxylase (ATP-hydrolysing)] | cytosol | 6.3.4.10 | 551115_._6_._peg_._1360 | -
rxn12158_c: ADP:alpha-D-aldose-1-phosphate adenylyltransferase | ADP + Glucose-1-phosphate <=> Phosphate + ADPglucose | cytosol | 2.7.7.36 | 551115_._6_._peg_._2137 | -
rxn08615_c: glycogen synthase (ADPGlc) | ADPglucose + glycogen(n-1) <=> ADP + Glycogen | cytosol | 2.4.1.21 | 551115_._6_._peg_._6662 or 551115_._6_._peg_._6663 or 551115_._6_._peg_._6664 or 551115_._6_._peg_._6665 or 551115_._6_._peg_._6700 | -
rxn05740_c: 1,4-alpha-glucan-branching enzyme | Phosphate + Glycogen <=> Glucose-1-phosphate + glycogen(n-1) | cytosol | - | 551115_._6_._peg_._2301 | -
rxn06672_c: biotin-carboxyl-carrier-protein:carbon-dioxide ligase (ADP-forming) | ATP + H2CO3 + Holo-[carboxylase] <=> ADP + Phosphate + H+ + Carboxybiotin-carboxyl-carrier protein | cytosol | 6.3.4.14 | 551115_._6_._peg_._1095 and 551115_._6_._peg_._69 | -
rxn06673_c: Acetyl-CoA:carbon-dioxide ligase (ADP-forming) | Acetyl-CoA + Carboxybiotin-carboxyl-carrier protein => Malonyl-CoA + Holo-[carboxylase] | cytosol | 6.4.1.2 | 551115_._6_._peg_._1311 and 551115_._6_._peg_._4407 | -
rxn08971_c: NADH dehydrogenase (menaquinone-8 & 0 protons) | NADH + H+ + Menaquinone 8 => NAD + Menaquinol 8 | cytosol | 1.6.5.3 | 551115_._6_._peg_._4080 or 551115_._6_._peg_._580 or 551115_._6_._peg_._6577 | -
rxn08527_c: fumarate reductase | Fumarate + Menaquinol 8 <=> Succinate + Menaquinone 8 | cytosol | 1.3.99.1 | 551115_._6_._peg_._1640 or (551115_._6_._peg_._1640 and 551115_._6_._peg_._76) | -
rxn08528_c: fumarate reductase | Fumarate + 2-Demethylmenaquinol 8 <=> Succinate + 2-Demethylmenaquinone 8 | cytosol | 1.3.99.1 | 551115_._6_._peg_._1640 or (551115_._6_._peg_._1640 and 551115_._6_._peg_._76) | -
rxn08976_c: quinone reductase | NADH + H+ + 2-Demethylmenaquinone 8 => NAD + 2-Demethylmenaquinol 8 | cytosol | 1.6.5.2, 1.6.5.3 | 551115_._6_._peg_._4080 or 551115_._6_._peg_._580 or 551115_._6_._peg_._6577 | -
rxn08979_c: quinone reductase | NADPH + H+ + 2-Demethylmenaquinone 8 => NADP + 2-Demethylmenaquinol 8 | cytosol | 1.6.5.2, 1.6.99.6 | 551115_._6_._peg_._1588 or 551115_._6_._peg_._5369 | -
rxn08657_c: Glycolate oxidase | Glycolate + 2-Demethylmenaquinone 8 => Glyoxalate + 2-Demethylmenaquinol 8 | cytosol | - | 551115_._6_._peg_._2228 and 551115_._6_._peg_._462 and 551115_._6_._peg_._463 | -
rxn10094_c: S-adenosylmethione:2-demethylmenaquinone methyltransferase | S-Adenosyl-L-methionine + 2-Demethylmenaquinone 8 => S-Adenosyl-homocysteine + H+ + Menaquinone 8 | cytosol | - | - | -
rxn06372_c: S-Adenosyl-L-methionine:unsaturated-phospholipid methyltransferase (methenylating) | S-Adenosyl-L-methionine + Phospholipid olefinic fatty acid <=> S-Adenosyl-homocysteine + H+ + Phospholipid methylene fatty acid | cytosol | 2.1.1.16 | 551115_._6_._peg_._5638 | -
rxn13661_c: S-adenosylmethione:2-demthylmenaquinone methyltransferase (menaquinone 7) | S-Adenosyl-homocysteine + H+ + Menaquinone 7 => S-Adenosyl-L-methionine + 2dmmq7 | cytosol | - | - | -
rxn05267_c: 1,4-dihydroxy-2-naphthoate octaprenyltransferase | NADH + CO2 + PPi + H+ + 2dmmq7 => NAD + 1-4-Dihydroxy-2-naphthoate + all-trans-Heptaprenyl diphosphate | cytosol | - | - | -
rxn12008_c: rxn12008 | Isopentenyldiphosphate + all-trans-Heptaprenyl diphosphate => PPi + H+ + Farnesylfarnesylgeraniol | cytosol | 2.5.1.- | - | -
rxn08978_c: NADPH Quinone Reductase (Menaquinone-8) | NADPH + H+ + Menaquinone 8 => NADP + Menaquinol 8 | cytosol | 1.6.99.6 | 551115_._6_._peg_._1588 or 551115_._6_._peg_._5369 | -
rxn08656_c: Glycolate oxidase | Glycolate + Menaquinone 8 => Glyoxalate + Menaquinol 8 | cytosol | - | 551115_._6_._peg_._2228 and 551115_._6_._peg_._462 and 551115_._6_._peg_._463 | -